# Cardiolipin Biosynthesis CL(20:4(5Z,8Z,11Z,14Z)/16:1(9Z)/14:0/18:1(9Z)) (SMP0316338)

Organism: Mus musculus
Category: Metabolite Pathway / Metabolic

## Summary
Cardiolipin (CL) is an important component of the inner mitochondrial membrane where it constitutes about 20% of the total lipid composition. It is essential for the optimal function of numerous enzymes that are involved in mitochondrial energy metabolism (Wikipedia). Cardiolipin biosynthesis occurs mainly in the mitochondria, but there also exists an alternative synthesis route for CDP-diacylglycerol that takes place in the endoplasmic reticulum. This second route may supplement this pathway. All membrane-localized enzymes are coloured dark green in the image. First, dihydroxyacetone phosphate (or glycerone phosphate) from glycolysis is used by the cytosolic enzyme glycerol-3-phosphate dehydrogenase [NAD(+)] to synthesize sn-glycerol 3-phosphate. Second, the mitochondrial outer membrane enzyme glycerol-3-phosphate acyltransferase esterifies an acyl-group to the sn-1 position of sn-glycerol 3-phosphate to form 1-acyl-sn-glycerol 3-phosphate (lysophosphatidic acid or LPA). Third, the enzyme 1-acyl-sn-glycerol-3-phosphate acyltransferase converts LPA into phosphatidic acid (PA or 1,2-diacyl-sn-glycerol 3-phosphate) by esterifying an acyl-group to the sn-2 position of the glycerol backbone. PA is then transferred to the inner mitochondrial membrane to continue cardiolipin synthesis. Fourth, magnesium-dependent phosphatidate cytidylyltransferase catalyzes the conversion of PA into CDP-diacylglycerol. Fifth, CDP-diacylglycerol--glycerol-3-phosphate 3-phosphatidyltransferase synthesizes phosphatidylglycerophosphate (PGP). Sixth, phosphatidylglycerophosphatase and protein-tyrosine phosphatase dephosphorylates PGP to form phosphatidylglycerol (PG). Last, cardiolipin synthase catalyzes the synthesis of cardiolipin by transferring a phosphatidyl group from a second CDP-diacylglycerol to PG. It requires a divalent metal cation cofactor.

## Reactions among these elements
1. Dihydroxyacetone phosphate + NADH => Glycerol 3-phosphate + NAD; catalysed by Glycerol-3-phosphate dehydrogenase [NAD(+)], cytoplasmic (Gpd1)
2. Arachidonyl-CoA + Glycerol 3-phosphate => Coenzyme A + LysoPA(20:4(5Z,8Z,11Z,14Z)/0:0); catalysed by Glycerol-3-phosphate acyltransferase (Gpam)
3. LysoPA(20:4(5Z,8Z,11Z,14Z)/0:0) + Palmitoleyl-CoA => PA(20:4(5Z,8Z,11Z,14Z)/16:1(9Z)) + Coenzyme A; catalysed by 1-Acyl-sn-glycerol-3-phosphate acyltransferase epsilon (Agpat5)
4. Cytidine triphosphate + PA(20:4(5Z,8Z,11Z,14Z)/16:1(9Z)) => Pyrophosphate + CDP-DG(20:4(5Z,8Z,11Z,14Z)/16:1(9Z)); catalysed by Phosphatidate cytidylyltransferase 2 (Cds2)
5. CDP-DG(20:4(5Z,8Z,11Z,14Z)/16:1(9Z)) + Glycerol 3-phosphate => PGP(20:4(5Z,8Z,11Z,14Z)/16:1(9Z)) + Cytidine monophosphate; catalysed by CDP-diacylglycerol--glycerol-3-phosphate 3-phosphatidyltransferase, mitochondrial (Pgs1)

## Proteins
Glycerol-3-phosphate dehydrogenase [NAD(+)], cytoplasmic (Gpd1, P13707); Glycerol-3-phosphate dehydrogenase [NAD(+)], cytoplasmic (Gpd1, Q5DTS5); 1-Acyl-sn-glycerol-3-phosphate acyltransferase epsilon (Agpat5, Q9D1E8); 1-acyl-sn-glycerol-3-phosphate acyltransferase epsilon (Agpat5, Q8CGN6); Phosphatidate cytidylyltransferase 2 (Cds2, Q99L43); Phosphatidate cytidylyltransferase 2 (Cds2, Q6NSU1); CDP-diacylglycerol--glycerol-3-phosphate 3-phosphatidyltransferase, mitochondrial (Pgs1, Q8BHF7); CDP-diacylglycerol--glycerol-3-phosphate 3-phosphatidyltransferase, mitochondrial (Pgs1, Q8R4R7); Phosphatidylglycerophosphatase and protein-tyrosine phosphatase 1 (Ptpmt1, Q66GT5); Phosphatidylglycerophosphatase and protein-tyrosine phosphatase 1 (Ptpmt1, Q9D622); Glycerol-3-phosphate acyltransferase; Cardiolipin synthase

## Genes in the diagram
Gpam, Crls1

## Metabolites
Arachidonyl-CoA; CDP-DG(14:0/18:1(9Z)); CDP-DG(20:4(5Z,8Z,11Z,14Z)/16:1(9Z)); Coenzyme A; Cytidine monophosphate; Cytidine triphosphate; Dihydroxyacetone phosphate; Glycerol 3-phosphate; Hydrogen Ion; LysoPA(20:4(5Z,8Z,11Z,14Z)/0:0); NAD; NADH; PA(20:4(5Z,8Z,11Z,14Z)/16:1(9Z)); Palmitoleyl-CoA; PG(16:0/16:0); PGP(20:4(5Z,8Z,11Z,14Z)/16:1(9Z)); Phosphate; Pyrophosphate; Water

## References
PMID 3027100, PMID 3755721, PMID 3015943, PMID 1721057, PMID 16682971, PMID 16141072